Porphyrin metabolism - Klebsiella variicola KP5-1
KEGG pathway kpk00860
Organism: Klebsiella variicola KP5-1 (Prokaryotes > Bacteria > Enterobacteria > Klebsiella)
The steps and any description are KEGG's general ones. This genome's genes are matched to them by orthology.
Class: Metabolism > Metabolism of cofactors and vitamins

Cobalamin biosynthesis, cobyrinate a,c-diamide => cobalamin (module M00122, complete in this genome):
1. Cob(II)yrinate a,c diamide => Adenosyl cobyrinate a,c diamide. 2 ATP + 2 Cob(II)yrinate a,c diamide + [Reduced NADPH---hemoprotein reductase] <=> 2 Triphosphate + 2 Adenosyl cobyrinate a,c diamide + [Oxidized NADPH---hemoprotein reductase] (R12184, EC 2.5.1.17). Catalysed by cob(I)alamin adenosyltransferase: A593_21065.
2. Adenosyl cobyrinate a,c diamide => Adenosyl cobyrinate hexaamide. Adenosyl cobyrinate a,c diamide + 4 L-Glutamine + 4 ATP + 4 H2O <=> Adenosyl cobyrinate hexaamide + 4 L-Glutamate + 4 Orthophosphate + 4 ADP (R05225, EC 6.3.5.10). Catalysed by adenosylcobyric acid synthase: A593_06050.
3. Adenosyl cobyrinate hexaamide => Adenosyl cobinamide. ATP + Adenosyl cobyrinate hexaamide + (R)-1-Aminopropan-2-ol <=> ADP + Orthophosphate + Adenosyl cobinamide (R07302, EC 6.3.1.10). Catalysed by adenosylcobinamide-phosphate synthase: A593_06125.
4. Adenosyl cobinamide => Adenosyl cobinamide phosphate. Adenosyl cobinamide + ATP <=> Adenosyl cobinamide phosphate + ADP (R05221, EC 2.7.1.156). Catalysed by adenosylcobinamide kinase / adenosylcobinamide-phosphate guanylyltransferase: cobU (A593_06045). Alternatively: Adenosyl cobinamide + GTP <=> Adenosyl cobinamide phosphate + GDP (R06558, EC 2.7.1.156). Catalysed by adenosylcobinamide kinase / adenosylcobinamide-phosphate guanylyltransferase: cobU.
  Alternative to steps 3-4: Adenosyl cobyrinate hexaamide => Adenosyl cobinamide phosphate. Adenosyl cobyrinate hexaamide + D-1-Aminopropan-2-ol O-phosphate + ATP <=> Adenosyl cobinamide phosphate + ADP + Orthophosphate (R06529, EC 6.3.1.10). Catalysed by adenosylcobinamide-phosphate synthase: A593_06125.
5. Adenosyl cobinamide phosphate => Adenosine-GDP-cobinamide. Adenosyl cobinamide phosphate + GTP <=> Adenosine-GDP-cobinamide + Diphosphate (R05222, EC 2.7.7.62). Catalysed by adenosylcobinamide kinase / adenosylcobinamide-phosphate guanylyltransferase: cobU.
6. New starting compound: Dimethylbenzimidazole => N1-(5-Phospho-alpha-D-ribosyl)-5,6-dimethylbenzimidazole. Nicotinate D-ribonucleotide + Dimethylbenzimidazole <=> Nicotinate + N1-(5-Phospho-alpha-D-ribosyl)-5,6-dimethylbenzimidazole + H+ (R04148, EC 2.4.2.21). Catalysed by nicotinate-nucleotide--dimethylbenzimidazole phosphoribosyltransferase: cobT (A593_06040), cobT (A593_02060).
7. N1-(5-Phospho-alpha-D-ribosyl)-5,6-dimethylbenzimidazole => alpha-Ribazole. N1-(5-Phospho-alpha-D-ribosyl)-5,6-dimethylbenzimidazole + H2O <=> alpha-Ribazole + Orthophosphate (R04594, EC 3.1.3.73). Catalysed by alpha-ribazole phosphatase: A593_17825.
8. Adenosine-GDP-cobinamide + alpha-Ribazole => Cobamide coenzyme. Cobamide coenzyme + GMP <=> Adenosine-GDP-cobinamide + alpha-Ribazole (R05223, EC 2.7.8.26). Catalysed by adenosylcobinamide-GDP ribazoletransferase: cobS (A593_02065).

Cobalamin biosynthesis, anaerobic, uroporphyrinogen III => sirohydrochlorin => cobyrinate a,c-diamide (module M00924, partly present):
1. Uroporphyrinogen III => Precorrin 2. 2 S-Adenosyl-L-methionine + Uroporphyrinogen III <=> 2 S-Adenosyl-L-homocysteine + Precorrin 2 (R03194, EC 2.1.1.107). Catalysed by uroporphyrin-III C-methyltransferase / precorrin-2 dehydrogenase / sirohydrochlorin ferrochelatase: A593_05760, cysG (A593_08965); uroporphyrin-III C-methyltransferase: A593_11620.
2. Precorrin 2 => Sirohydrochlorin. Precorrin 2 + NAD+ <=> Sirohydrochlorin + NADH + H+ (R03947, EC 1.3.1.76). Catalysed by uroporphyrin-III C-methyltransferase / precorrin-2 dehydrogenase / sirohydrochlorin ferrochelatase: A593_05760, cysG.
3. Sirohydrochlorin => Cobalt-sirohydrochlorin. Sirohydrochlorin + Cobalt ion <=> Cobalt-sirohydrochlorin + 2 H+ (R05807, EC 4.99.1.3). Catalysed by sirohydrochlorin cobaltochelatase: A593_06080.
4. Cobalt-sirohydrochlorin => Cobalt-factor III. Cobalt-sirohydrochlorin + S-Adenosyl-L-methionine <=> Cobalt-factor III + S-Adenosyl-L-homocysteine (R05808, EC 2.1.1.151). Catalysed by precorrin-2/cobalt-factor-2 C20-methyltransferase: A593_06075.
5. Cobalt-factor III => Cobalt-precorrin 4. S-Adenosyl-L-methionine + Cobalt-factor III + Reduced acceptor <=> S-Adenosyl-L-homocysteine + Cobalt-precorrin 4 + Acceptor (R11580, EC 2.1.1.272). Catalysed by precorrin-3B C17-methyltransferase / cobalt-factor III methyltransferase: cbiH (A593_06090).
6. Cobalt-precorrin 4 => Cobalt-precorrin 5A. Cobalt-precorrin 4 + S-Adenosyl-L-methionine <=> Cobalt-precorrin 5A + S-Adenosyl-L-homocysteine (R05810, EC 2.1.1.271). Catalysed by precorrin-4/cobalt-precorrin-4 C11-methyltransferase: cbiF (A593_06100).
7. Cobalt-precorrin 5A => Cobalt-precorrin 5B. Cobalt-precorrin 5A + H2O <=> Cobalt-precorrin 5B + Acetaldehyde (R07772, EC 3.7.1.12). Catalysed by cobalt-precorrin 5A hydrolase: A593_06095.
8. Cobalt-precorrin 5B => Cobalt-precorrin 6. Reaction R07773. No gene is listed for this step.
9. Cobalt-precorrin 6 => Cobalt-dihydro-precorrin 6. Cobalt-precorrin 6 + NADH + H+ <=> Cobalt-dihydro-precorrin 6 + NAD+ (R05812, EC 1.3.1.106). Catalysed by precorrin-6A/cobalt-precorrin-6A reductase: A593_06085.
10. Cobalt-dihydro-precorrin 6 => Cobalt-precorrin 7. Cobalt-dihydro-precorrin 6 + S-Adenosyl-L-methionine <=> Cobalt-precorrin 7 + S-Adenosyl-L-homocysteine + CO2 (R07774, EC 2.1.1.196). Catalysed by cobalt-precorrin-6B (C15)-methyltransferase: A593_06105.
11. Cobalt-precorrin 7 => Cobalt-precorrin 8. Reaction R07775. No gene is listed for this step.
12. Cobalt-precorrin 8 <=> Cobyrinate (R05814, EC 5.4.99.60). Catalysed by precorrin-8X/cobalt-precorrin-8 methylmutase: cbiC (A593_06120).
13. Cobyrinate => Cob(II)yrinate a,c diamide. Cobyrinate + 2 L-Glutamine + 2 ATP + 2 H2O <=> Cob(II)yrinate a,c diamide + 2 L-Glutamate + 2 ADP + 2 Orthophosphate (R05815, EC 6.3.5.11). Catalysed by cobyrinic acid a,c-diamide synthase: A593_06130.

Heme biosynthesis, plants and bacteria, glutamate => heme (module M00121, partly present):
1. L-Glutamate => L-Glutamyl-tRNA(Glu). tRNA(Glu) + L-Glutamate + ATP <=> L-Glutamyl-tRNA(Glu) + Diphosphate + AMP (R05578, EC 6.1.1.17). Catalysed by glutamyl-tRNA synthetase: gltX (A593_04005).
2. L-Glutamyl-tRNA(Glu) => (S)-4-Amino-5-oxopentanoate. L-Glutamyl-tRNA(Glu) + NADPH + H+ <=> (S)-4-Amino-5-oxopentanoate + tRNA(Glu) + NADP+ (R04109, EC 1.2.1.70). Catalysed by glutamyl-tRNA reductase: hemA (A593_00750).
3. (S)-4-Amino-5-oxopentanoate => 5-Aminolevulinate. 5-Aminolevulinate <=> (S)-4-Amino-5-oxopentanoate (R02272, EC 5.4.3.8). Catalysed by glutamate-1-semialdehyde 2,1-aminomutase: A593_15260.
4. 5-Aminolevulinate => Porphobilinogen. Reaction R00036. No gene is listed for this step.
5. Porphobilinogen => Hydroxymethylbilane. 4 Porphobilinogen + H2O <=> Hydroxymethylbilane + 4 Ammonia (R00084, EC 2.5.1.61). Catalysed by hydroxymethylbilane synthase: hemC (A593_11630).
6. Hydroxymethylbilane => Uroporphyrinogen III. Hydroxymethylbilane <=> Uroporphyrinogen III + H2O (R03165, EC 4.2.1.75). Catalysed by uroporphyrinogen-III synthase: hemD (A593_11625).
7. Uroporphyrinogen III => Coproporphyrinogen III. Uroporphyrinogen III <=> Coproporphyrinogen III + 4 CO2 (R03197, EC 4.1.1.37). Catalysed by uroporphyrinogen decarboxylase: hemE (A593_11985).
8. Coproporphyrinogen III => Protoporphyrinogen IX. Coproporphyrinogen III + Oxygen <=> Protoporphyrinogen IX + 2 CO2 + 2 H2O (R03220, EC 1.3.3.3). Catalysed by coproporphyrinogen III oxidase: A593_04155. Alternatively: Coproporphyrinogen III + 2 S-Adenosyl-L-methionine <=> Protoporphyrinogen IX + 2 CO2 + 2 L-Methionine + 2 5'-Deoxyadenosine (R06895, EC 1.3.98.3). Catalysed by oxygen-independent coproporphyrinogen III oxidase: A593_10985.
9. Protoporphyrinogen IX => Protoporphyrin. Protoporphyrinogen IX + 3 Quinone <=> Protoporphyrin + 3 Hydroquinone (R09489, EC 1.3.5.3). Catalysed by menaquinone-dependent protoporphyrinogen oxidase: hemG (A593_11830).
10. Protoporphyrin => Heme. Protoporphyrin + Fe2+ <=> Heme + 2 H+ (R00310, EC 4.98.1.1). Catalysed by protoporphyrin/coproporphyrin ferrochelatase: A593_16680.

Cobalamin biosynthesis, aerobic, uroporphyrinogen III => precorrin 2 => cobyrinate a,c-diamide (module M00925, partly present):
1. Uroporphyrinogen III => Precorrin 2. Reaction R03194 (A593_05760, cysG, A593_11620), as in step 1 of module M00924.
2. Precorrin 2 => Precorrin 3A. S-Adenosyl-L-methionine + Precorrin 2 <=> S-Adenosyl-L-homocysteine + Precorrin 3A + H+ (R03948, EC 2.1.1.130). Catalysed by precorrin-2/cobalt-factor-2 C20-methyltransferase: A593_06075.
3. Precorrin 3A => Precorrin 3B. Reaction R05217. No gene is listed for this step.
4. Precorrin 3B => Precorrin 4. S-Adenosyl-L-methionine + Precorrin 3B <=> S-Adenosyl-L-homocysteine + Precorrin 4 (R05180, EC 2.1.1.131). Catalysed by precorrin-3B C17-methyltransferase / cobalt-factor III methyltransferase: cbiH.
5. Precorrin 4 => Precorrin 5. S-Adenosyl-L-methionine + Precorrin 4 <=> S-Adenosyl-L-homocysteine + Precorrin 5 (R05181, EC 2.1.1.133). Catalysed by precorrin-4/cobalt-precorrin-4 C11-methyltransferase: cbiF.
6. Precorrin 5 => Precorrin 6X. Reaction R05219. No gene is listed for this step.
7. Precorrin 6X => Precorrin 6Y. Precorrin 6Y + NADP+ <=> Precorrin 6X + NADPH + H+ (R05150, EC 1.3.1.54). Catalysed by precorrin-6A/cobalt-precorrin-6A reductase: A593_06085.
8. Precorrin 6Y => Precorrin 8X. Reaction R05149. No gene is listed for this step.
9. Precorrin 8X <=> Hydrogenobyrinate (R05177, EC 5.4.99.61). Catalysed by precorrin-8X/cobalt-precorrin-8 methylmutase: cbiC.
10. Hydrogenobyrinate => Hydrogenobyrinate a,c diamide. Hydrogenobyrinate + 2 L-Glutamine + 2 ATP + 2 H2O <=> Hydrogenobyrinate a,c diamide + 2 Orthophosphate + 2 L-Glutamate + 2 ADP (R05224, EC 6.3.5.9). Catalysed by cobyrinic acid a,c-diamide synthase: A593_06130.
11. Hydrogenobyrinate a,c diamide => Cob(II)yrinate a,c diamide. Reaction R05227. No gene is listed for this step.

Further reactions:
  Coproporphyrin III => Fe-coproporphyrin III. Fe-coproporphyrin III + 2 H+ <=> Coproporphyrin III + Fe2+ (R11329, EC 4.99.1.9). Catalysed by protoporphyrin/coproporphyrin ferrochelatase: A593_16680.
  Sirohydrochlorin => Siroheme. Siroheme + 2 H+ <=> Fe2+ + Sirohydrochlorin (R02864, EC 4.99.1.4). Catalysed by uroporphyrin-III C-methyltransferase / precorrin-2 dehydrogenase / sirohydrochlorin ferrochelatase: A593_05760, cysG.
  Cob(I)yrinate a,c diamide => Adenosyl cobyrinate a,c diamide. Cob(I)yrinate a,c diamide + ATP <=> Adenosyl cobyrinate a,c diamide + Triphosphate (R05220, EC 2.5.1.17). Catalysed by cob(I)alamin adenosyltransferase: A593_21065.
  Uroporphyrinogen I => Coproporphyrinogen I. Uroporphyrinogen I <=> Coproporphyrinogen I + 4 CO2 (R04972, EC 4.1.1.37). Catalysed by uroporphyrinogen decarboxylase: hemE.
  Fe2+ => Fe3+. Oxygen + 4 Fe2+ + 4 H+ <=> 4 Fe3+ + 2 H2O (R00078, EC 1.16.3.1). Catalysed by bacterioferritin: A593_08805.
  Heme => Heme O. Heme + H2O + trans,trans-Farnesyl diphosphate <=> Heme O + Diphosphate (R07411, EC 2.5.1.141). Catalysed by heme o synthase: A593_16335.
  Cob(I)alamin => Cobamide coenzyme. ATP + Cob(I)alamin <=> Triphosphate + Cobamide coenzyme (R01492, EC 2.5.1.154, 2.5.1.17). Catalysed by ethanolamine utilization cobalamin adenosyltransferase: A593_04225; cob(I)alamin adenosyltransferase: A593_21065.
  L-Threonine => L-Threonine O-3-phosphate. L-Threonine + ATP <=> L-Threonine O-3-phosphate + ADP (R06531, EC 2.7.1.177). Catalysed by L-threonine kinase: A593_06245.
  L-Threonine O-3-phosphate => D-1-Aminopropan-2-ol O-phosphate. L-Threonine O-3-phosphate <=> D-1-Aminopropan-2-ol O-phosphate + CO2 (R06530, EC 4.1.1.81). Catalysed by threonine-phosphate decarboxylase: A593_06250.
  Cobinamide => Adenosyl cobinamide. ATP + Cobinamide <=> Triphosphate + Adenosyl cobinamide (R07268, EC 2.5.1.17). Catalysed by cob(I)alamin adenosyltransferase: A593_21065.

Modules complete in this genome:
  Cobalamin biosynthesis, cobyrinate a,c-diamide => cobalamin (M00122)
